De Novo Triacylglycerol Biosynthesis TG(22:5(7Z,10Z,13Z,16Z,19Z)/16:0/22:6(4Z,7Z,10Z,13Z,16Z,19Z)) (SMP0016156, PW017031)

Organism: Homo sapiens
Category: Metabolic

Description
A triglyceride (TG, triacylglycerol, TAG, or triacylglyceride) is an ester derived from glycerol and three fatty acids. Triglycerides are the main constituents of body fat in humans and other animals, as well as vegetable fat. They are also present in the blood to enable the bidirectional transference of adipose fat and blood glucose from the liver, and are a major component of human skin oils. (Wikipedia) De novo biosynthesis of triglycerides is also known as the phosphatidic acid pathway, and it is mainly associated with the liver and adipose tissue. All membrane-localized enzymes are coloured dark green in the image. First, dihydroxyacetone phosphate (or glycerone phosphate) from glycolysis is used by the cytosolic enzyme glycerol-3-phosphate dehydrogenase [NAD(+)] to synthesize sn-glycerol 3-phosphate. Second, the mitochondrial outer membrane enzyme glycerol-3-phosphate acyltransferase esterifies an acyl-group to the sn-1 position of sn-glycerol 3-phosphate to form 1-acyl-sn-glycerol 3-phosphate (lysophosphatidic acid or LPA). The next three steps are localized to the endoplasmic reticulum membrane. The enzyme 1-acyl-sn-glycerol-3-phosphate acyltransferase converts LPA into phosphatidic acid (1,2-diacyl-sn-glycerol 3-phosphate) by esterifying an acyl-group to the sn-2 position of the glycerol backbone. Next, magnesium-dependent phosphatidate phosphatase catalyzes the conversion of phosphatidic acid into diacylglycerol. Last, the enzyme diacylglycerol O-acyltransferase synthesizes triacylglycerol from diacylglycerol and a fatty acyl-CoA.

Steps
1. NADH + Dihydroxyacetone phosphate + Hydrogen Ion => NAD + Glycerol 3-phosphate; catalysed by Glycerol-3-phosphate dehydrogenase [NAD(+)], cytoplasmic (GPD1)
2. Clupanodonoyl-CoA + Glycerol 3-phosphate => Coenzyme A + LPA(22:5(7Z,10Z,13Z,16Z,19Z)/0:0); catalysed by Glycerol-3-phosphate acyltransferase 1, mitochondrial (GPAM)
3. Palmityl-CoA + LPA(22:5(7Z,10Z,13Z,16Z,19Z)/0:0) => Coenzyme A + PA(22:5(7Z,10Z,13Z,16Z,19Z)/16:0); catalysed by 1-acyl-sn-glycerol-3-phosphate acyltransferase alpha (AGPAT1)
4. Water + PA(22:5(7Z,10Z,13Z,16Z,19Z)/16:0) => DG(22:5(7Z,10Z,13Z,16Z,19Z)/16:0/0:0) + Phosphate; catalysed by Phosphatidate phosphatase LPIN1 (LPIN1)
5. Docosahexaenoyl-CoA + DG(22:5(7Z,10Z,13Z,16Z,19Z)/16:0/0:0) => Coenzyme A + TG(22:5(7Z,10Z,13Z,16Z,19Z)/16:0/22:6(4Z,7Z,10Z,13Z,16Z,19Z))[iso6]; catalysed by Diacylglycerol O-acyltransferase 1 (DGAT1)

Linked pathways
Glycolysis via Dihydroxyacetone phosphate

Proteins
Glycerol-3-phosphate acyltransferase 1, mitochondrial (GPAM, Q9HCL2); Glycerol-3-phosphate dehydrogenase [NAD(+)], cytoplasmic (GPD1, P21695); 1-acyl-sn-glycerol-3-phosphate acyltransferase alpha (AGPAT1, Q99943); Diacylglycerol O-acyltransferase 1 (DGAT1, O75907); Phosphatidate phosphatase LPIN1 (LPIN1, Q14693)

Metabolites
Clupanodonoyl-CoA; Coenzyme A; DG(22:5(7Z,10Z,13Z,16Z,19Z)/16:0/0:0); Dihydroxyacetone phosphate; Docosahexaenoyl-CoA; Glycerol 3-phosphate; Hydrogen Ion; LPA(22:5(7Z,10Z,13Z,16Z,19Z)/0:0); NAD; NADH; PA(22:5(7Z,10Z,13Z,16Z,19Z)/16:0); Palmityl-CoA; Phosphate; TG(22:5(7Z,10Z,13Z,16Z,19Z)/16:0/22:6(4Z,7Z,10Z,13Z,16Z,19Z))[iso6]; Water

References
PMID 18238778, PMID 21873652, PMID 16214399, PMID 8944226, PMID 24549054, PMID 7772607, PMID 14702039, PMID 17974005